reduced_model_ZeLa_P2_Bio145 (LewisLabUCSD/iCHO3K): genome-scale metabolic model of an organism or community that the file does not name
File reduced_model_ZeLa_P2_Bio145.mat in the GitHub repository LewisLabUCSD/iCHO3K.

The model has 6175 reactions, 3769 metabolites and 2767 genes. Metabolites by compartment: cytosol 1309, mitochondrion 732, extracellular space 450, endoplasmic reticulum 432, peroxisome 380, lysosome 228, Golgi apparatus 161, nucleus 76, mitochondrial intermembrane space 1.

Subsystems (reactions, genes):
- FATTY ACID METABOLISM: 1454, 129
- TRANSPORT, EXTRACELLULAR: 1146, 298
- TRANSPORT, MITOCHONDRIAL: 358, 89
- EXTRACELLULAR EXCHANGE: 265, 0
- CHOLESTEROL METABOLISM: 186, 34
- NUCLEOTIDE METABOLISM: 183, 165
- EXCHANGE/DEMAND/SINK: 152, 62
- TRANSPORT, ENDOPLASMIC RETICULAR: 148, 44
- UNASSIGNED: 135, 577
- BILE ACID SYNTHESIS: 97, 52
- TRANSPORT, PEROXISOMAL: 96, 30
- GLYCEROPHOSPHOLIPID METABOLISM: 88, 124
- KERATAN SULFATE METABOLISM: 75, 12
- TRANSPORT, LYSOSOMAL: 72, 36
- SPHINGOLIPID METABOLISM: 71, 107
- INOSITOL PHOSPHATE METABOLISM: 58, 106
- TRANSPORT, GOLGI APPARATUS: 56, 43
- EICOSANOID METABOLISM: 53, 44
- FOLATE METABOLISM: 51, 12
- TRYPTOPHAN METABOLISM: 49, 61
- PYRIMIDINE METABOLISM: 49, 43
- TYROSINE METABOLISM: 48, 45
- GLYCOSPHINGOLIPID METABOLISM: 47, 61
- GLYCOLYSIS/GLUCONEOGENESIS: 45, 92
- CHONDROITIN SULFATE DEGRADATION: 44, 13
- CHONDROITIN SYNTHESIS: 44, 40
- STEROID METABOLISM: 44, 36
- PURINE METABOLISM: 43, 38
- TRANSPORT, NUCLEAR: 42, 3
- ARGININE AND PROLINE METABOLISM: 38, 30
- PENTOSE PHOSPHATE PATHWAY: 37, 33
- UREA CYCLE: 37, 41
- NAD METABOLISM: 35, 52
- GLYCINE, SERINE, ALANINE AND THREONINE METABOLISM: 33, 35
- PYRUVATE METABOLISM: 32, 42
- VALINE, LEUCINE, AND ISOLEUCINE METABOLISM: 32, 40
- PHOSPHATIDYLINOSITOL PHOSPHATE METABOLISM: 30, 27
- N-GLYCAN METABOLISM: 28, 29
- METHIONINE AND CYSTEINE METABOLISM: 27, 31
- AMINOSUGAR METABOLISM: 27, 28
- O-GLYCAN SYNTHESIS: 27, 60
- HEPARAN SULFATE DEGRADATION: 27, 8
- CITRIC ACID CYCLE: 26, 31
- VITAMIN A METABOLISM: 24, 31
- ANDROGEN AND ESTROGEN SYNTHESIS AND METABOLISM: 24, 34
- R GROUP SYNTHESIS: 24, 0
- FRUCTOSE AND MANNOSE METABOLISM: 22, 30
- KERATAN SULFATE SYNTHESIS: 22, 22
- LYSINE METABOLISM: 21, 49
- UBIQUINONE AND OTHER TERPENOID-QUINONE SYNTHESIS: 20, 7
- COA METABOLISM: 20, 15
- GLUTATHIONE METABOLISM: 17, 20
- PROTEIN ASSEMBLY: 17, 30
- TETRAHYDROBIOPTERIN METABOLISM: 17, 9
- PORPHYRIN METABOLISM: 16, 16
- PROTEIN DEGRADATION: 15, 1
- GLUTAMATE METABOLISM: 14, 18
- PHENYLALANINE METABOLISM: 14, 37
- ALANINE AND ASPARTATE METABOLISM: 13, 14
- ARACHIDONIC ACID METABOLISM: 13, 17
- STARCH AND SUCROSE METABOLISM: 13, 12
- GLYOXYLATE AND DICARBOXYLATE METABOLISM: 12, 30
- BETA-ALANINE METABOLISM: 11, 25
- GLYCEROLIPID METABOLISM: 11, 23
- GALACTOSE METABOLISM: 11, 18
- VITAMIN B6 METABOLISM: 10, 5
- PROPANOATE METABOLISM: 10, 19
- INTRACELLULAR DEMAND: 10, 0
- OXIDATIVE PHOSPHORYLATION: 9, 130
- BLOOD GROUP SYNTHESIS: 9, 12
- TAURINE AND HYPOTAURINE METABOLISM: 9, 8
- C5-BRANCHED DIBASIC ACID METABOLISM: 8, 4
- HISTIDINE METABOLISM: 7, 16
- GLYCOSYLPHOSPHATIDYLINOSITOL-ANCHOR BIOSYNTHESIS: 7, 6
- CYTOCHROME METABOLISM: 7, 14
- BIOMASS: 6, 60
- SQUALENE AND CHOLESTEROL SYNTHESIS: 6, 7
- THIAMINE METABOLISM: 6, 2
- VITAMIN B2 METABOLISM: 6, 6
- BUTANOATE METABOLISM: 6, 10
- ROS DETOXIFICATION: 6, 3
- BIOTIN METABOLISM: 5, 2
- HYALURONAN METABOLISM: 5, 9
- INTRACELLULAR SOURCE/SINK: 5, 0
- SELENOAMINO ACID METABOLISM: 4, 2
- PROTEIN MODIFICATION: 3, 199
- NUCLEOTIDE SALVAGE PATHWAY: 3, 2
- CARNITINE SHUTTLE: 3, 2
- CYSTEINE METABOLISM: 3, 4
- D-ALANINE METABOLISM: 3, 3
- METHIONINE METABOLISM: 2, 3
- PENTOSE AND GLUCURONATE INTERCONVERSIONS: 2, 2
- GLYCAN AND GLYCOSAMINOGLYCAN METABOLISM: 2, 4
- ASCORBATE AND ALDARATE METABOLISM: 2, 3
- VITAMIN D METABOLISM: 2, 3
- LIMONENE AND PINENE DEGRADATION: 1, 4
- AMINO ACID DERIVATIVE: 1, 3
- FATTY ACID OXIDATION: 1, 3